One subsystem of Ralstonia_solanacearum_GMI1000_SEED_model (yw595/SEED), a genome-scale metabolic model of Ralstonia pseudosolanacearum GMI1000: 9 reactions and 11 genes.

- H2O + L-histidinol-phosphate -> Phosphate + H+ + L-Histidinol in the cytosol. L-Histidinol-phosphate phosphohydrolase (EC 3.1.3.15), encoded by peg.523.
- NAD + L-Histidinol <-> NADH + H+ + L-Histidinal in the cytosol. L-Histidinol:NAD+ oxidoreductase (EC 1.1.1.23), encoded by peg.2952.
- H2O + NAD + L-Histidinal <-> NADH + 2 H+ + L-Histidine in the cytosol. L-Histidinal:NAD+ oxidoreductase (EC 1.1.1.23), encoded by peg.2952.
- 2-Oxoglutarate + L-histidinol-phosphate <-> L-Glutamate + imidazole acetol-phosphate in the cytosol. 5-Amino-2-oxopentanoate:2-oxoglutarate aminotransferase (EC 2.6.1.9), encoded by peg.2951 and peg.905.
- ATP + PRPP -> PPi + Phosphoribosyl-ATP in the cytosol. 1-(5-Phospho-D-ribosyl)-ATP:pyrophosphate phosphoribosyl-transferase (EC 2.4.2.17), encoded by peg.1225 and peg.5138.
- H2O + Phosphoribosyl-ATP -> PPi + Phosphoribosyl-AMP in the cytosol. Phosphoribosyl-ATP pyrophosphohydrolase (EC 3.6.1.31), encoded by peg.2944 and peg.2945.
- H2O + Phosphoribosyl-AMP <-> phosphoribosylformiminoaicar-phosphate in the cytosol. 1-(5-phospho-D-ribosyl)-AMP 1,6-hydrolase (EC 3.5.4.19), encoded by peg.2944 and peg.2945.
- L-Glutamine + phosphoribulosylformimino-AICAR-phosphate -> L-Glutamate + H+ + D-erythro-imidazol-glycerol-phosphate + AICAR in the cytosol. Imidazole-glycerol-3-phosphate synthase (EC 2.4.2.-, 4.1.3.-, 4.3.2.10), encoded by peg.2946 and peg.2948.
- D-erythro-imidazol-glycerol-phosphate -> H2O + imidazole acetol-phosphate in the cytosol. D-erythro-1-(Imidazol-4-yl)glycerol 3-phosphate hydro-lyase (EC 4.2.1.19), encoded by peg.2950.

Genes: peg.523, peg.2952, peg.2944, peg.2945, peg.2950, peg.2951, peg.905, peg.1225, peg.5138, peg.2946, peg.2948

Subsystem: Histidine Biosynthesis